Protein processing in endoplasmic reticulum - Anabaena sp. YBS01
KEGG pathway ann04141
Organism: Anabaena sp. YBS01 (Prokaryotes > Bacteria > Cyanobacteriota > Anabaena)
The steps and any description are KEGG's general ones. This genome's genes are matched to them by orthology.
Only part of this genome's gene assignments is listed here.
Class: Genetic Information Processing > Folding, sorting and degradation

## Genes
  htpG (EH233_22800): molecular chaperone HtpG [K04079]
